341220.0 (lanl/friendlyNets): Pantothenate and CoA biosynthesis
Organism: Lactonifactor longoviformis
9 reactions and 14 genes.
The model file names no subsystems; reactions are grouped by the subsystem or pathway that their identifiers have in BiGG, VMH, KEGG or MetaCyc, so a group may be only a fragment of its pathway.

- ATP + PAN → 4-phosphopantothenate + ADP + H+ in the cytosol. ATP:pantothenate 4'-phosphotransferase (EC 2.7.1.33), encoded by WP_072854191.1.
- N-Pantothenoylcysteine + ATP → (R)-4'-Phosphopantothenoyl-L-cysteine + ADP + H+ in the cytosol. ATP:pantothenate 4'-phosphotransferase (EC 2.7.1.33), encoded by WP_072854191.1.
- Pantoate + NADP ⇌ 2-Dehydropantoate + NADPH + H+ in the cytosol. (R)-Pantoate:NADP+ 2-oxidoreductase (EC 1.1.1.169), encoded by WP_072848465.1 or WP_072854470.1 or WP_072853913.1 or WP_072853448.1.
- H2O + 3-Methyl-2-oxobutanoate + 5-10-Methylenetetrahydrofolate ⇌ Tetrahydrofolate + 2-Dehydropantoate in the cytosol. 5,10-Methylenetetrahydrofolate:3-methyl-2-oxobutanoate hydroxymethyltransferase (EC 2.1.2.11), encoded by WP_072854681.1 or WP_072848447.1.
- Pantetheine + ATP → ADP + H+ + Phosphopantetheine in the cytosol. ATP:pantothenate 4'-phosphotransferase (EC 2.7.1.33, 2.7.1.34), encoded by WP_072854191.1.
- Phosphopantetheine + ATP → Dephospho-CoA + PPi in the cytosol. ATP:pantetheine-4'-phosphate adenylyltransferase (EC 2.7.7.3), encoded by WP_072850940.1.
- ALCTT + NADPH + H+ ⇌ NADP + 2,3-Dihydroxy-isovalerate in the cytosol. 2,3-Dihydroxy-3-methylbutanoate:NADP+ oxidoreductase (isomerizing) (EC 1.1.1.86), encoded by WP_072851007.1.
- 2,3-Dihydroxy-isovalerate → 3-Methyl-2-oxobutanoate + H2O in the cytosol. 2,3-Dihydroxy-3-methylbutanoate hydro-lyase (EC 4.2.1.9), encoded by WP_072854105.1 or WP_072848919.1 or WP_072853123.1 or WP_072848922.1 or WP_072853072.1.
- CoA + apo-ACP → Adenosine 3-5-bisphosphate + ACP in the cytosol. CoA:apo-[acyl-carrier-protein] pantetheinephosphotransferase (EC 2.7.8.-, 2.7.8.7), no gene assigned.

Genes: WP_072854105.1, WP_072848919.1, WP_072853123.1, WP_072848922.1, WP_072853072.1, WP_072850940.1, WP_072854191.1, WP_072848465.1, WP_072854470.1, WP_072853913.1, WP_072853448.1, WP_072854681.1, WP_072848447.1, WP_072851007.1